muropeptide degradation in an organism or community that the file does not name
Subsystem of B_producta (DriesClose/Validation-PaRMMoSaHN), a genome-scale metabolic model of an organism or community that the file does not name. It holds 12 reactions and 3 genes.

1. L-cysteinylglycine dipeptidase (rxn00650_c0), EC 3.4.13.18
   H2O + Cys-Gly → Glycine + L-Cysteine  (cytosol)
   Genes: OCPOBL_06375 or OCPOBL_18560 or OCPOBL_24575
   KEGG R00899; MetaNetX MNXR95828

2. Nalpha-(beta-alanyl)-L-histidine hydrolase (rxn00865_c0), EC 3.4.13.18
   H2O + Carnosine ⇌ beta-Alanine + L-Histidine  (cytosol)
   Genes: OCPOBL_06375 or OCPOBL_18560
   KEGG R01166; MetaNetX MNXR106849

3. alpha-Aminobutyryl histidine hydrolase (rxn01464_c0), EC 3.4.13.18
   H2O + Homocarnosine ⇌ L-Histidine + GABA  (cytosol)
   Genes: OCPOBL_06375 or OCPOBL_18560
   KEGG R01992; MetaNetX MNXR95133

4. L-alanyl-gamma-L-glutamate peptidase (rxn08775_c0), EC 3.4.13.18
   H2O + L-alanine-L-glutamate ⇌ L-Glutamate + L-Alanine  (cytosol)
   Genes: OCPOBL_06375 or OCPOBL_18560
   MetaNetX MNXR101011

5. aminopeptidase (rxn12633_c0), EC 3.4.13.18
   H2O + ala-L-asp-L → L-Alanine + L-Aspartate  (cytosol)
   Genes: OCPOBL_06375 or OCPOBL_18560
   MetaNetX MNXR123344

6. aminopeptidase (rxn12635_c0), EC 3.4.13.18
   H2O + Gly-Met → L-Methionine + Glycine  (cytosol)
   Genes: OCPOBL_06375 or OCPOBL_18560
   MetaNetX MNXR123343

7. aminopeptidase (rxn12637_c0), EC 3.4.13.18
   H2O + gly-asp-L → L-Aspartate + Glycine  (cytosol)
   Genes: OCPOBL_06375 or OCPOBL_18560
   MetaNetX MNXR123354

8. aminopeptidase (rxn12639_c0), EC 3.4.13.18
   H2O + Ala-Gln → L-Glutamine + L-Alanine  (cytosol)
   Genes: OCPOBL_06375 or OCPOBL_18560
   MetaNetX MNXR123345

9. aminopeptidase (rxn12641_c0), EC 3.4.13.18
   H2O + L-alanylglycine → L-Alanine + Glycine  (cytosol)
   Genes: OCPOBL_06375 or OCPOBL_18560
   MetaNetX MNXR123346

10. aminopeptidase (rxn12642_c0), EC 3.4.13.18
   H2O + Ala-His → L-Alanine + L-Histidine  (cytosol)
   Genes: OCPOBL_06375 or OCPOBL_18560
   MetaNetX MNXR123347

11. aminopeptidase (rxn12643_c0), EC 3.4.13.18
   H2O + Ala-Leu → L-Alanine + L-Leucine  (cytosol)
   Genes: OCPOBL_06375 or OCPOBL_18560
   MetaNetX MNXR123348

12. aminopeptidase (rxn12646_c0), EC 3.4.13.18
   H2O + Gly-Gln → L-Glutamine + Glycine  (cytosol)
   Genes: OCPOBL_06375 or OCPOBL_18560
   MetaNetX MNXR123351

Genes: OCPOBL_06375, OCPOBL_18560, OCPOBL_24575